A KEGG organism pathway
Organism: Helicobacter pylori 51 (Prokaryotes > Bacteria > Campylobacterota > Helicobacter)
Derived from the reference map by orthology, which does not show that the pathway is active here.

Reaction sequence 1
Step 1: Pimeloyl-[acyl-carrier protein] => 8-Amino-7-oxononanoate. Pimeloyl-[acyl-carrier protein] + L-Alanine <=> 8-Amino-7-oxononanoate + Acyl-carrier protein + CO2 (R10124, EC 2.3.1.47). Catalysed by 8-amino-7-oxononanoate synthase: bioF (KHP_0720).
Step 2: New starting compound: Pimeloyl-CoA => 8-Amino-7-oxononanoate. Pimeloyl-CoA + L-Alanine <=> 8-Amino-7-oxononanoate + CoA + CO2 (R03210, EC 2.3.1.47). Catalysed by 8-amino-7-oxononanoate synthase: bioF.
Step 3: 8-Amino-7-oxononanoate => 7,8-Diaminononanoate. S-Adenosyl-L-methionine + 8-Amino-7-oxononanoate <=> S-Adenosyl-4-methylthio-2-oxobutanoate + 7,8-Diaminononanoate (R03231, EC 2.6.1.62). Catalysed by adenosylmethionine---8-amino-7-oxononanoate aminotransferase: bioA (KHP_0909).
Step 4: 7,8-Diaminononanoate => Dethiobiotin. ATP + 7,8-Diaminononanoate + CO2 <=> ADP + Orthophosphate + Dethiobiotin (R03182, EC 6.3.3.3). Catalysed by dethiobiotin synthetase: bioD (KHP_1252).
Step 5: Dethiobiotin => Biotin. Dethiobiotin + Sulfur donor + 2 S-Adenosyl-L-methionine + 2 e- + 2 H+ <=> Biotin + 2 L-Methionine + 2 5'-Deoxyadenosine (R01078, EC 2.8.1.6). Catalysed by biotin synthase: bioB (KHP_1258).

Reaction sequence 2 (genes listed for only part of it)
Step 1: Malonyl-[acyl-carrier protein] => Malonyl-[acp] methyl ester. S-Adenosyl-L-methionine + Malonyl-[acyl-carrier protein] <=> S-Adenosyl-L-homocysteine + Malonyl-[acp] methyl ester (R09543, EC 2.1.1.197). Catalysed by malonyl-CoA O-methyltransferase: bioC (KHP_1150).
Step 2: Malonyl-[acp] methyl ester => 3-Ketoglutaryl-[acp] methyl ester. Malonyl-[acp] methyl ester + Malonyl-[acyl-carrier protein] <=> 3-Ketoglutaryl-[acp] methyl ester + CO2 + Acyl-carrier protein (R10115, EC 2.3.1.179). Catalysed by 3-oxoacyl-[acyl-carrier-protein] synthase II: fabB (KHP_0761).
Step 3: 3-Ketoglutaryl-[acp] methyl ester => 3-Hydroxyglutaryl-[acp] methyl ester. 3-Ketoglutaryl-[acp] methyl ester + NADPH + H+ <=> 3-Hydroxyglutaryl-[acp] methyl ester + NADP+ (R10116, EC 1.1.1.100). Catalysed by 3-oxoacyl-[acyl-carrier protein] reductase: fabG (KHP_0757).
Step 4: 3-Hydroxyglutaryl-[acp] methyl ester => Enoylglutaryl-[acp] methyl ester. 3-Hydroxyglutaryl-[acp] methyl ester <=> Enoylglutaryl-[acp] methyl ester + H2O (R10117, EC 4.2.1.59). Catalysed by 3-hydroxyacyl-[acyl-carrier-protein] dehydratase: fabZ (KHP_0027).
Step 5: Enoylglutaryl-[acp] methyl ester => Glutaryl-[acp] methyl ester. Enoylglutaryl-[acp] methyl ester + NADPH + H+ <=> Glutaryl-[acp] methyl ester + NADP+ (R10118, EC 1.3.1.10). Catalysed by enoyl-[acyl-carrier protein] reductase I: fabI (KHP_0194).
Step 6: Glutaryl-[acp] methyl ester => 3-Ketopimeloyl-[acp] methyl ester. Glutaryl-[acp] methyl ester + Malonyl-[acyl-carrier protein] <=> 3-Ketopimeloyl-[acp] methyl ester + CO2 + Acyl-carrier protein (R10119, EC 2.3.1.179). Catalysed by 3-oxoacyl-[acyl-carrier-protein] synthase II: fabB.
Step 7: 3-Ketopimeloyl-[acp] methyl ester => 3-Hydroxypimeloyl-[acp] methyl ester. 3-Ketopimeloyl-[acp] methyl ester + NADPH + H+ <=> 3-Hydroxypimeloyl-[acp] methyl ester + NADP+ (R10120, EC 1.1.1.100). Catalysed by 3-oxoacyl-[acyl-carrier protein] reductase: fabG.
Step 8: 3-Hydroxypimeloyl-[acp] methyl ester => Enoylpimeloyl-[acp] methyl ester. 3-Hydroxypimeloyl-[acp] methyl ester <=> Enoylpimeloyl-[acp] methyl ester + H2O (R10121, EC 4.2.1.59). Catalysed by 3-hydroxyacyl-[acyl-carrier-protein] dehydratase: fabZ.
Step 9: Enoylpimeloyl-[acp] methyl ester => Pimeloyl-[acyl-carrier protein] methyl ester. Enoylpimeloyl-[acp] methyl ester + NADPH + H+ <=> Pimeloyl-[acyl-carrier protein] methyl ester + NADP+ (R10122, EC 1.3.1.10). Catalysed by enoyl-[acyl-carrier protein] reductase I: fabI.
Step 10: Pimeloyl-[acyl-carrier protein] methyl ester => Pimeloyl-[acyl-carrier protein]. Reaction R09725. No gene is listed for this step.

Further reactions
* 8-Amino-7-(carboxyamino)nonanoate => Dethiobiotin. 8-Amino-7-(carboxyamino)nonanoate + ATP <=> Dethiobiotin + ADP + Orthophosphate (R12934, EC 6.3.3.3). Catalysed by dethiobiotin synthetase: bioD.
* Biotin => Biotinyl-5'-AMP. ATP + Biotin <=> Diphosphate + Biotinyl-5'-AMP (R01074, EC 6.3.4.15). Catalysed by BirA family transcriptional regulator, biotin operon repressor / biotin---[acetyl-CoA-carboxylase] ligase: birA (KHP_1038).
* Biotinyl-5'-AMP => Holo-[carboxylase]. Biotinyl-5'-AMP + Apo-[carboxylase] <=> AMP + Holo-[carboxylase] (R05145, EC 6.3.4.15). Catalysed by BirA family transcriptional regulator, biotin operon repressor / biotin---[acetyl-CoA-carboxylase] ligase: birA.

Name of this pathway: Biotin metabolism - Helicobacter pylori 51
KEGG pathway hpd00780
Class: Metabolism > Metabolism of cofactors and vitamins

Modules complete in this genome
* Biotin biosynthesis, pimeloyl-ACP/CoA => biotin (M00123)
